# Cardiolipin Biosynthesis CL(10:0/14:0/16:1(9Z)/22:1(11Z)) (PW004119)

Organism: Saccharomyces cerevisiae S288C
Source: YMDB

## Reactions of these enzymes among the pathway's metabolites
1. CDP-DG(16:0/16:0) + Glycerol 3-phosphate => PGP(16:0/16:0) + hydron + Cytidine monophosphate; enzyme: CDP-diacylglycerol--glycerol-3-phosphate 3-phosphatidyltransferase (PGS1)
2. PGP(16:0/16:0) + water => phosphate + PG(16:0/16:0); enzyme: Phosphatidylglycerophosphatase GEP4, mitochondrial (GEP4)
3. PG(16:0/16:0) + CDP-DG(16:0/16:0) => Cytidine monophosphate + Hydrogen Ion + CL(10:0/14:0/16:1(9Z)/22:1(11Z)); enzyme: Cardiolipin synthase (CRD1)
4. CL(10:0/14:0/16:1(9Z)/22:1(11Z)) => 1-MLCL(0:0/10:0/14:0/16:1(9Z)); enzyme: Cld1p (N1P9W4)
5. PA(10:0/14:0) + Hydrogen Ion + Cytidine triphosphate => Pyrophosphate + CDP-DG(10:0/14:0); enzyme: Phosphatidate cytidylyltransferase (CDS1), Phosphatidate cytidylyltransferase, mitochondrial (TAM41)
6. CDP-DG(10:0/14:0) + Glycerol 3-phosphate => PGP(16:0/16:0) + Hydrogen Ion + Cytidine monophosphate; enzyme: CDP-diacylglycerol--glycerol-3-phosphate 3-phosphatidyltransferase (PGS1)
7. 2-MLCL(10:0/14:0/16:1(9Z)/0:0) => CL(10:0/14:0/16:1(9Z)/22:1(11Z)); enzyme: Taz1p (N1NWI7)

## Proteins
Probable 1-acyl-sn-glycerol-3-phosphate acyltransferase (SLC1, YDL052C, P33333); Glycerol-3-phosphate O-acyltransferase 1 (GPT1, YBL011W, P32784); Glycerol-3-phosphate O-acyltransferase 2 (GPT2, YKR067W, P36148); Lysophospholipid acyltransferase (ALE1, YOR175C, Q08548); CDP-diacylglycerol--glycerol-3-phosphate 3-phosphatidyltransferase (PGS1, YCL004W, P25578); Phosphatidate cytidylyltransferase (CDS1, YBR029C, P38221); Cardiolipin synthase (CRD1, YDL142C, Q07560); Lipase 5 (TGL5, YOR081C, Q12043); Lipase 4 (TGL4, YKR089C, P36165); Phosphatidylglycerophosphatase GEP4, mitochondrial (GEP4, YHR100C, P38812); Taz1p (N1NWI7); Cld1p (N1P9W4); Mitochondrial distribution and morphology protein 35 (MDM35, YKL053C-A, O60200); Mitochondrial distribution and morphology protein 10 (MDM10, YAL010C, P18409); Maintenance of mitochondrial morphology protein 1 (MMM1, YLL006W, P41800); Mitochondrial distribution and morphology protein 34 (MDM34, YGL219C, P53083); Phosphatidate cytidylyltransferase, mitochondrial (TAM41, YGR046W, P53230); Protein UPS1, mitochondrial (UPS1, YLR193C, Q05776); Lysophosphatidic acid:oleoyl-CoA acyltransferase 1 (LOA1, YPR139C, Q06508); Mitochondrial distribution and morphology protein 12 (MDM12, YOL009C, Q92328)

## Metabolites
Coenzyme A; Glycerol 3-phosphate; Pyrophosphate; LPA(16:0/0:0); Cytidine triphosphate; Palmityl-CoA; Dihydroxyacetone phosphate; Cytidine monophosphate; NADPH; NADP; hexadec-2-enoyl-CoA; palmitoyl-CoA; hydron; water; phosphate; PA(16:0/16:1(9Z)); CL(10:0/14:0/16:1(9Z)/22:1(11Z)); 1-MLCL(0:0/10:0/14:0/16:1(9Z)); 2-MLCL(10:0/14:0/16:1(9Z)/0:0); CDP-DG(10:0/14:0); CDP-DG(16:0/16:0); PA(10:0/14:0); PGP(16:0/16:0); PG(16:0/16:0); Glycerone phosphate